MGYG000314508.gff (ParkinsonLab/ChickenGIT_modeling): tRNA charging
Organism: an organism or community that the file does not name
20 reactions and 20 genes.
The model file names no subsystems; reactions are grouped by the subsystem or pathway that their identifiers have in BiGG, VMH, KEGG or MetaCyc, so a group may be only a fragment of its pathway.

reaction | equation | compartment | EC | gene rule | PMID
rxn06280_c0: L-Tyrosine:tRNA(Tyr) ligase (AMP-forming) | ATP + L-Tyrosine + tRNA(Tyr) ⇌ PPi + H+ + AMP + L-Tyrosyl-tRNA(Tyr) | cytosol | 6.1.1.1 | MGYG000314508_3_46322_47539 | -
rxn06300_c0: L-Alanine:tRNA(Ala) ligase (AMP-forming) | ATP + L-Alanine + tRNA(Ala) ⇌ PPi + H+ + AMP + L-Alanyl-tRNA | cytosol | 6.1.1.7 | MGYG000314508_1_7580_4923 | -
rxn06432_c0: L-Arginine:tRNA(Arg) ligase (AMP-forming) | ATP + L-Arginine + tRNA(Arg) ⇌ PPi + H+ + AMP + L-Arginyl-tRNA | cytosol | 6.1.1.19 | MGYG000314508_28_16242_17849 | -
rxn06434_c0: L-Asparagine:tRNA(Asn) ligase (AMP-forming) | ATP + L-Asparagine + tRNA(Asn) ⇌ PPi + H+ + AMP + Asn-tRNA(Asn) | cytosol | 6.1.1.22 | MGYG000314508_8_31663_33006 | -
rxn06435_c0: L-Cysteine:tRNA(Cys) ligase (AMP-forming) | ATP + L-Cysteine + tRNA(Cys) ⇌ PPi + H+ + AMP + L-Cysteinyl-tRNA(Cys) | cytosol | 6.1.1.16 | MGYG000314508_23_14851_16164 | -
rxn06437_c0: L-Glutamine:tRNA(Gln) ligase (AMP-forming) | ATP + L-Glutamine + tRNA(Gln) ⇌ PPi + H+ + AMP + Gln-tRNA(Gln) | cytosol | 6.1.1.18 | - | -
rxn06438_c0: Glycine:tRNA(Gly) ligase (AMP-forming) | ATP + Glycine + tRNA(Gly) → PPi + H+ + AMP + Glycyl-tRNA(Gly) | cytosol | 6.1.1.14 | MGYG000314508_15_14709_16067 or MGYG000314508_58_1596_244 | -
rxn06439_c0: L-Histidine:tRNA(His) ligase (AMP-forming) | ATP + L-Histidine + tRNA(His) ⇌ PPi + H+ + AMP + L-Histidyl-tRNA(His) | cytosol | 6.1.1.21 | MGYG000314508_1_72658_71408 | -
rxn06440_c0: L-Isoleucine:tRNA(Ile) ligase (AMP-forming) | ATP + L-Isoleucine + tRNA(Ile) → PPi + H+ + AMP + L-Isoleucyl-tRNA(Ile) | cytosol | 6.1.1.5 | MGYG000314508_3_49413_51716 or MGYG000314508_41_7816_10899 | -
rxn06441_c0: L-Leucine:tRNA(Leu) ligase (AMP-forming) | ATP + L-Leucine + tRNA(Leu) ⇌ PPi + H+ + AMP + L-Leucyl-tRNA | cytosol | 6.1.1.4 | MGYG000314508_21_4186_1790 | -
rxn06443_c0: L-Methionine:tRNAMet ligase (AMP-forming) | ATP + L-Methionine + tRNA(Met) ⇌ PPi + H+ + AMP + L-Methionyl-tRNA | cytosol | 6.1.1.10 | MGYG000314508_11_25290_23764 | -
rxn06444_c0: L-Phenylalanine:tRNA(Ala) ligase (AMP-forming) | ATP + L-Phenylalanine + tRNA(Phe) ⇌ PPi + H+ + AMP + L-Phenylalanyl-tRNA(Phe) | cytosol | 6.1.1.20 | MGYG000314508_2_20699_21718 and MGYG000314508_2_21736_24108 | -
rxn06445_c0: L-Proline:tRNA(Pro) ligase (AMP-forming) | ATP + L-Proline + tRNA(Pro) ⇌ PPi + 2 H+ + AMP + L-Prolyl-tRNA(Pro) | cytosol | 6.1.1.15 | MGYG000314508_40_14397_12961 | -
rxn06446_c0: L-Serine:tRNA(Ser) ligase (AMP-forming) | ATP + L-Serine + tRNA(Ser) ⇌ PPi + 2 H+ + AMP + L-Seryl-tRNA(Ser) | cytosol | 6.1.1.11 | MGYG000314508_13_9335_8079 | -
rxn06447_c0: L-Threonine:tRNA(Thr) ligase (AMP-forming) | ATP + L-Threonine + tRNA(Thr) ⇌ PPi + 2 H+ + AMP + L-Threonyl-tRNA(Thr) | cytosol | 6.1.1.3 | MGYG000314508_16_6029_7768 | -
rxn06448_c0: L-Tryptophan -tRNA(Trp) ligase (AMP-forming) | ATP + L-Tryptophan + tRNA(Trp) → PPi + H+ + AMP + L-Tryptophanyl-tRNA(Trp) | cytosol | 6.1.1.2 | MGYG000314508_57_4371_3325 | -
rxn06449_c0: L-Valine:tRNAVal ligase (AMP-forming) | ATP + L-Valine + tRNA(Val) ⇌ PPi + H+ + AMP + L-Valyl-tRNA(Val) | cytosol | 6.1.1.9 | MGYG000314508_3_49413_51716 or MGYG000314508_41_7816_10899 | -
rxn06936_c0: L-Aspartate:tRNA(Asp) ligase (AMP-forming) | ATP + L-Aspartate + tRNA(Asp) ⇌ PPi + H+ + AMP + L-Aspartyl-tRNA(Asp) | cytosol | 6.1.1.23, 6.1.1.12 | - | -
rxn06937_c0: L-Glutamate:tRNA(Glu) ligase (AMP-forming) | ATP + L-Glutamate + tRNA-Glu → PPi + H+ + AMP + L-Glutamyl-tRNA-Glu | cytosol | 6.1.1.24 | MGYG000314508_25_1425_2984 | -
rxn08857_c0: Lysyl-tRNA synthetase | ATP + L-Lysine + tRNA(Lys) ⇌ PPi + H+ + AMP + L-Lysine-tRNA (Lys) | cytosol | 6.1.1.6 | MGYG000314508_39_4209_2770 | -